# Vitamin B6 metabolism - Enterobacteriaceae bacterium ENNIH2
KEGG pathway ebc00750
Organism: Enterobacteriaceae bacterium ENNIH2 (Prokaryotes > Bacteria > Enterobacteria > unclassified Enterobacteriaceae)
Genes are placed on KEGG's reference pathway by orthology. The organism may not use every step.
Only part of this genome's gene assignments is listed here.
Class: Metabolism > Metabolism of cofactors and vitamins

[Pyridoxal phosphate biosynthesis, erythrose-4P => pyridoxal-P (module M00124, complete in this genome)]
1. D-Erythrose 4-phosphate <=> 4-Phospho-D-erythronate. D-Erythrose 4-phosphate + NAD+ + H2O <=> 4-Phospho-D-erythronate + NADH + H+ (R01825, EC 1.2.1.72). Catalysed by D-erythrose 4-phosphate dehydrogenase: C2U52_13625.
2. 4-Phospho-D-erythronate <=> 2-Oxo-3-hydroxy-4-phosphobutanoate. 4-Phospho-D-erythronate + NAD+ <=> 2-Oxo-3-hydroxy-4-phosphobutanoate + NADH + H+ (R04210, EC 1.1.1.290). Catalysed by erythronate-4-phosphate dehydrogenase: C2U52_17285.
3. 2-Oxo-3-hydroxy-4-phosphobutanoate <=> O-Phospho-4-hydroxy-L-threonine. O-Phospho-4-hydroxy-L-threonine + 2-Oxoglutarate <=> 2-Oxo-3-hydroxy-4-phosphobutanoate + L-Glutamate (R05085, EC 2.6.1.52). Catalysed by phosphoserine aminotransferase: C2U52_12500, C2U52_27550.
4. O-Phospho-4-hydroxy-L-threonine => 2-Amino-3-oxo-4-phosphonooxybutyrate. O-Phospho-4-hydroxy-L-threonine + NAD+ <=> 2-Amino-3-oxo-4-phosphonooxybutyrate + NADH + H+ (R05681, EC 1.1.1.262). Catalysed by 4-hydroxythreonine-4-phosphate dehydrogenase: pdxA (C2U52_03145).
5. 2-Amino-3-oxo-4-phosphonooxybutyrate => 3-Amino-2-oxopropyl phosphate. 2-Amino-3-oxo-4-phosphonooxybutyrate <=> 3-Amino-2-oxopropyl phosphate + CO2 (R07406, EC 1.1.1.262). Catalysed by 4-hydroxythreonine-4-phosphate dehydrogenase: pdxA.
6. 3-Amino-2-oxopropyl phosphate => Pyridoxine phosphate. 3-Amino-2-oxopropyl phosphate + 1-Deoxy-D-xylulose 5-phosphate <=> Pyridoxine phosphate + Orthophosphate + 2 H2O (R05838, EC 2.6.99.2). Catalysed by pyridoxine 5-phosphate synthase: C2U52_15700.
7. Pyridoxine phosphate => Pyridoxal phosphate. Pyridoxine phosphate + Oxygen <=> Hydrogen peroxide + Pyridoxal phosphate (R00278, EC 1.4.3.5). Catalysed by pyridoxamine 5'-phosphate oxidase: pdxH (C2U52_21195).

[Further reactions]
  O-Phospho-4-hydroxy-L-threonine => 4-Hydroxy-L-threonine. O-Phospho-4-hydroxy-L-threonine + H2O <=> 4-Hydroxy-L-threonine + Orthophosphate (R05086, EC 4.2.3.1). Catalysed by threonine synthase: C2U52_03430.
  Pyridoxine <=> Pyridoxal. Pyridoxine + NADP+ <=> Pyridoxal + NADPH + H+ (R01708, EC 1.1.1.65). Catalysed by pyridoxine 4-dehydrogenase: C2U52_13960.
  Pyridoxal => Pyridoxal phosphate. ATP + Pyridoxal <=> ADP + Pyridoxal phosphate (R00174, EC 2.7.1.35). Catalysed by pyridoxine kinase: pdxK (C2U52_16305).
  Pyridoxine <=> Pyridoxal. Pyridoxine + Oxygen <=> Pyridoxal + Hydrogen peroxide (R01711, EC 1.4.3.5). Catalysed by pyridoxamine 5'-phosphate oxidase: pdxH.
  Pyridoxine => Pyridoxine phosphate. ATP + Pyridoxine <=> ADP + Pyridoxine phosphate (R01909, EC 2.7.1.35). Catalysed by pyridoxine kinase: pdxK.
  Pyridoxamine phosphate => Pyridoxal phosphate. Pyridoxamine phosphate + H2O + Oxygen <=> Pyridoxal phosphate + Ammonia + Hydrogen peroxide (R00277, EC 1.4.3.5). Catalysed by pyridoxamine 5'-phosphate oxidase: pdxH.
  Pyridoxamine <=> Pyridoxal. Pyridoxamine + H2O + Oxygen <=> Pyridoxal + Ammonia + Hydrogen peroxide (R01710, EC 1.4.3.5). Catalysed by pyridoxamine 5'-phosphate oxidase: pdxH.
  Pyridoxamine => Pyridoxamine phosphate. ATP + Pyridoxamine <=> ADP + Pyridoxamine phosphate (R02493, EC 2.7.1.35). Catalysed by pyridoxine kinase: pdxK.

[Modules complete in this genome]
  Pyridoxal phosphate biosynthesis, erythrose-4P => pyridoxal-P (M00124)
